Propanoate metabolism - Diaphorobacter sp. MNS-0
KEGG pathway dim00640
Organism: Diaphorobacter sp. MNS-0 (Prokaryotes > Bacteria > Betaproteobacteria > Diaphorobacter)
The steps and any description are KEGG's general ones. This genome's genes are matched to them by orthology.
Only part of this genome's gene assignments is listed here.
Class: Metabolism > Carbohydrate metabolism

## Methylcitrate cycle (module M00982, complete in this genome)
Step 1: Oxaloacetate + Propanoyl-CoA <=> 2-Methylcitrate. 2-Methylcitrate + CoA <=> Propanoyl-CoA + Oxaloacetate + H2O (R00931, EC 2.3.3.5). Catalysed by 2-methylcitrate synthase: prpC (K2L43_11410).
Step 2: 2-Methylcitrate => 2-Methyl-trans-aconitate. 2-Methylcitrate <=> 2-Methyl-trans-aconitate + H2O (R11263, EC 4.2.1.117). Catalysed by 2-methylcitrate dehydratase (2-methyl-trans-aconitate forming): acnD (K2L43_11415).
Step 3: 2-Methyl-trans-aconitate <=> (Z)-But-2-ene-1,2,3-tricarboxylate (R11264, EC 5.3.3.-). Catalysed by 2-methylaconitate isomerase: prpF (K2L43_11420).
Step 4: (Z)-But-2-ene-1,2,3-tricarboxylate <=> (2S,3R)-3-Hydroxybutane-1,2,3-tricarboxylate. (2S,3R)-3-Hydroxybutane-1,2,3-tricarboxylate <=> (Z)-But-2-ene-1,2,3-tricarboxylate + H2O (R04425, EC 4.2.1.99). Catalysed by aconitate hydratase 2 / 2-methylisocitrate dehydratase: acnB (K2L43_11875).
Step 5: (2S,3R)-3-Hydroxybutane-1,2,3-tricarboxylate <=> Succinate. (2S,3R)-3-Hydroxybutane-1,2,3-tricarboxylate <=> Pyruvate + Succinate (R00409, EC 4.1.3.30). Catalysed by isocitrate/methylisocitrate lyase: aceA (K2L43_08165).
Step 6: Succinate => Fumarate. Quinone + Succinate <=> Hydroquinone + Fumarate (R02164, EC 1.3.5.1). Catalysed by succinate dehydrogenase flavoprotein subunit: sdhA (K2L43_11915); succinate dehydrogenase cytochrome b subunit: sdhC (K2L43_11905); succinate dehydrogenase membrane anchor subunit: sdhD (K2L43_11910).
Step 7: Fumarate => (S)-Malate. (S)-Malate <=> Fumarate + H2O (R01082, EC 4.2.1.2). Catalysed by fumarate hydratase, class II: fumC (K2L43_05430).
Step 8: (S)-Malate => Oxaloacetate. Reaction R00342 or R00361.

## Further reactions
* (R)-Methylmalonyl-CoA <=> Succinyl-CoA (R00833, EC 5.4.99.2). Catalysed by methylmalonyl-CoA mutase: scpA (K2L43_09550).
* Propanoyl-CoA <=> Propionyladenylate. Propionyladenylate + CoA <=> AMP + Propanoyl-CoA (R00926, EC 6.2.1.1, 6.2.1.17). Catalysed by acetyl-CoA synthetase: acs (K2L43_05470); propionyl-CoA synthetase: K2L43_09675.
* Propionyladenylate <=> Propanoate. ATP + Propanoate <=> Diphosphate + Propionyladenylate (R01354, EC 6.2.1.1, 6.2.1.17). Catalysed by acetyl-CoA synthetase: acs; propionyl-CoA synthetase: K2L43_09675.
* Enzyme N6-(dihydrolipoyl)lysine => Enzyme N6-(lipoyl)lysine. Enzyme N6-(dihydrolipoyl)lysine + NAD+ <=> Enzyme N6-(lipoyl)lysine + NADH + H+ (R07618, EC 1.8.1.4). Catalysed by dihydrolipoyl dehydrogenase: lpdA (K2L43_09135).
* Acetyl-CoA => Malonyl-CoA. ATP + Acetyl-CoA + HCO3- <=> ADP + Orthophosphate + Malonyl-CoA (R00742, EC 6.4.1.2). Catalysed by acetyl-CoA carboxylase, biotin carboxylase subunit: accC (K2L43_15870); acetyl-CoA carboxylase carboxyl transferase subunit beta: accD (K2L43_13870); acetyl-CoA carboxylase biotin carboxyl carrier protein: accB (K2L43_15875).
* Succinate <=> Succinyl-CoA. ATP + Succinate + CoA <=> ADP + Orthophosphate + Succinyl-CoA (R00405, EC 6.2.1.5). Catalysed by succinyl-CoA synthetase alpha subunit: sucD (K2L43_18030); succinyl-CoA synthetase beta subunit: sucC (K2L43_18035).

## Modules complete in this genome
* Methylcitrate cycle (M00982)
